# Metabolic pathways - Salmonella enterica subsp. enterica serovar Enteritidis P125109 (part 8 of 10)
KEGG pathway set01100
Organism: Salmonella enterica subsp. enterica serovar Enteritidis P125109 (Prokaryotes > Bacteria > Enterobacteria > Salmonella)
Projected from a reference pathway through KEGG orthologs, so not all of it need apply to this organism.

Further reactions:
ATP <=> 3',5'-Cyclic AMP. ATP <=> 3',5'-Cyclic AMP + Diphosphate (R00089, EC 4.6.1.1). Catalysed by adenylate cyclase, class 1: cyaA.
3',5'-Cyclic AMP <=> AMP. 3',5'-Cyclic AMP + H2O <=> AMP (R00191, EC 3.1.4.53). Catalysed by 3',5'-cyclic-AMP phosphodiesterase: icc (SEN3026).
dATP <=> dADP. dATP + Pyruvate <=> dADP + Phosphoenolpyruvate (R01138, EC 2.7.1.40). Catalysed by pyruvate kinase: pykA, pykF.
dADP <=> dAMP. ATP + dAMP <=> ADP + dADP (R01547, EC 2.7.4.3). Catalysed by adenylate kinase: adk.
dAMP <=> Deoxyadenosine. dAMP + H2O <=> Deoxyadenosine + Orthophosphate (R02088, EC 3.1.3.5, 3.1.3.89). Catalysed by 5'-nucleotidase: nagD; 5'/3'-nucleotidase: surE; 5'-nucleotidase: SEN1960; 5'-deoxynucleotidase: SEN2314; 5'-nucleotidase / UDP-sugar diphosphatase: ushA.
Deoxyadenosine <=> Deoxyinosine. Deoxyadenosine + H2O <=> Deoxyinosine + Ammonia (R02556, EC 3.5.4.4). Catalysed by adenosine deaminase: add.
Deoxyadenosine <=> Adenine. Deoxyadenosine + Orthophosphate <=> Adenine + 2-Deoxy-D-ribose 1-phosphate (R02557, EC 2.4.2.1). Catalysed by purine-nucleoside phosphorylase: xapA; purine-nucleoside phosphorylase: deoD.
ATP <=> dATP. ATP + Formate <=> dATP + CO2 + H2O (R11634, EC 1.1.98.6). Catalysed by ribonucleoside-triphosphate reductase (formate): nrdD.
Sulfite <=> Hydrogen sulfide. Sulfite + 3 NADH + 3 H+ <=> Hydrogen sulfide + 3 NAD+ + 3 H2O (R10146). Catalysed by anaerobic sulfite reductase subunit C: asrC; anaerobic sulfite reductase subunit A: asrA; anaerobic sulfite reductase subunit B: asrB.
Dimethyl sulfide <=> Dimethyl sulfoxide. Dimethyl sulfide + Menaquinone + H2O <=> Dimethyl sulfoxide + Menaquinol (R09501, EC 1.8.5.3). Catalysed by anaerobic dimethyl sulfoxide reductase subunit A: dmsA (SEN0869); anaerobic dimethyl sulfoxide reductase subunit B: dmsB (SEN0870), dmsB1 (SEN1553), dmsB2 (SEN4078); anaerobic dimethyl sulfoxide reductase subunit C: dmsC (SEN0871), dmsC2 (SEN4079).
L-Methionine <=> L-Methionine S-oxide. L-Methionine + Thioredoxin disulfide + H2O <=> L-Methionine S-oxide + Thioredoxin (R02025, EC 1.8.4.14). Catalysed by L-methionine (R)-S-oxide reductase: yebR (SEN1190).
Cob(I)yrinate a,c diamide <=> Adenosyl cobyrinate a,c diamide. Cob(I)yrinate a,c diamide + ATP <=> Adenosyl cobyrinate a,c diamide + Triphosphate (R05220, EC 2.5.1.17). Catalysed by cob(I)alamin adenosyltransferase: btuR.
1-(5'-Phosphoribosyl)-5-amino-4-imidazolecarboxamide <=> 5-Amino-4-imidazolecarboxyamide. 1-(5'-Phosphoribosyl)-5-amino-4-imidazolecarboxamide + Diphosphate <=> 5-Amino-4-imidazolecarboxyamide + 5-Phospho-alpha-D-ribose 1-diphosphate (R04378, EC 2.4.2.7). Catalysed by adenine phosphoribosyltransferase: apt.
IMP <=> Inosine. ATP + Inosine <=> ADP + IMP (R01131, EC 2.7.1.73). Catalysed by inosine kinase: gsk.
Hypoxanthine <=> Deoxyinosine. Deoxyinosine + Orthophosphate <=> Hypoxanthine + 2-Deoxy-D-ribose 1-phosphate (R02748, EC 2.4.2.1). Catalysed by purine-nucleoside phosphorylase: xapA; purine-nucleoside phosphorylase: deoD.
IMP <=> Hypoxanthine. IMP + Diphosphate <=> Hypoxanthine + 5-Phospho-alpha-D-ribose 1-diphosphate (R01132, EC 2.4.2.8). Catalysed by hypoxanthine phosphoribosyltransferase: hpt.
IMP <=> GMP. IMP + Ammonia + NADP+ <=> GMP + NADPH + H+ (R01134, EC 1.7.1.7). Catalysed by GMP reductase: guaC (SEN0145).
Dimethylallyl diphosphate <=> tRNA containing 6-isopentenyladenosine. Dimethylallyl diphosphate + tRNA adenine <=> Diphosphate + tRNA containing 6-isopentenyladenosine (R01122, EC 2.5.1.75). Catalysed by tRNA dimethylallyltransferase: miaA (SEN4127).
3-Methyl-2-oxobutanoic acid <=> L-Valine. L-Valine + Pyruvate <=> 3-Methyl-2-oxobutanoic acid + L-Alanine (R01215, EC 2.6.1.66). Catalysed by valine--pyruvate aminotransferase: avtA (SEN3487); alanine-synthesizing transaminase: yfbQ.
2-Oxobutanoate <=> Propanoyl-CoA. 2-Oxobutanoate + CoA <=> Propanoyl-CoA + Formate (R06987, EC 2.3.1.54). Catalysed by formate C-acetyltransferase: pflB, tdcE.
alpha-D-Glucose <=> D-Fructose (R00878, EC 5.3.1.5). Catalysed by xylose isomerase: xylA (SEN3483).
D-Fructose <=> D-Fructose 6-phosphate. ATP + D-Fructose <=> ADP + D-Fructose 6-phosphate (R00760, EC 2.7.1.4). Catalysed by fructokinase: yajF (SEN0376).
D-Fructose 1-phosphate <=> Glycerone phosphate. D-Fructose 1-phosphate <=> Glycerone phosphate + D-Glyceraldehyde (R02568, EC 4.1.2.13). Catalysed by fructose-bisphosphate aldolase, class II: fba; fructose-bisphosphate aldolase, class I: fbaB.
D-Fructose 1-phosphate <=> D-Fructose 1,6-bisphosphate. ATP + D-Fructose 1-phosphate <=> ADP + D-Fructose 1,6-bisphosphate (R13203, EC 2.7.1.56). Catalysed by 1-phosphofructokinase: fruK (SEN2198).
D-Mannose <=> D-Mannose 6-phosphate. Protein N(pi)-phospho-L-histidine + D-Mannose <=> Protein histidine + D-Mannose 6-phosphate (R02630, EC 2.7.1.191). Catalysed by mannose PTS system EIIAB component: manX (SEN1207); mannose PTS system EIIC component: manY (SEN1206); mannose PTS system EIID component: manZ (SEN1205).
D-Fructose <=> D-Fructose 1-phosphate. Protein N(pi)-phospho-L-histidine + D-Fructose <=> Protein histidine + D-Fructose 1-phosphate (R03232, EC 2.7.1.202). Catalysed by fructose PTS system EIIBC or EIIC component: fruA (SEN2197), SEN3672.
alpha-D-Glucose <=> beta-D-Glucose (R01602, EC 5.1.3.3). Catalysed by aldose 1-epimerase: galM, yihR.
beta-D-Glucose <=> beta-D-Glucose 6-phosphate. ATP + beta-D-Glucose <=> ADP + beta-D-Glucose 6-phosphate (R01600, EC 2.7.1.2). Catalysed by glucokinase: glk.
alpha-D-Glucose 6-phosphate <=> alpha-D-Glucose. Protein N(pi)-phospho-L-histidine + D-Glucose <=> Protein histidine + alpha-D-Glucose 6-phosphate (R02738, EC 2.7.1.199). Catalysed by sugar PTS system EIIA component: crr (SEN2414); glucose PTS system EIICB or EIICBA component: ptsG (SEN1846).
CTP <=> CMP. CTP + H2O <=> CMP + Diphosphate (R00515, EC 3.6.1.65, 3.6.1.9, 3.6.1.-). Catalysed by nucleoside triphosphate diphosphatase: mazG; nucleoside triphosphate pyrophosphatase: yhdE (SEN3204); (d)CTP diphosphatase: SEN1742.
CMP <=> Cytosine. CMP + H2O <=> Cytosine + D-Ribose 5-phosphate (R00510, EC 3.2.2.10). Catalysed by pyrimidine/purine-5'-nucleotide nucleosidase: ygdH.
CMP <=> Cytidine. CMP + H2O <=> Cytidine + Orthophosphate (R00511, EC 3.1.3.5, 3.1.3.-). Catalysed by 5'-nucleotidase: nagD; 5'/3'-nucleotidase: surE; pyrimidine 5'-nucleotidase: yjjG (SEN4321); 5'-nucleotidase / UDP-sugar diphosphatase: ushA.
Cytidine <=> Uridine. Cytidine + H2O <=> Uridine + Ammonia (R01878, EC 3.5.4.5). Catalysed by cytidine deaminase: cdd (SEN2176).
Uridine <=> Uracil. Uridine + H2O <=> Uracil + D-Ribose (R01080, EC 3.2.2.3, 3.2.2.8). Catalysed by pyrimidine-specific ribonucleoside hydrolase: ybeK (SEN0630); non-specific riboncleoside hydrolase: rihC (SEN0052).
Uracil <=> Cytosine. Cytosine + H2O <=> Uracil + Ammonia (R00974, EC 3.5.4.1). Catalysed by cytosine/creatinine deaminase: SEN3167.
Cytidine <=> Cytosine. Cytidine + H2O <=> Cytosine + D-Ribose (R02137, EC 3.2.2.8). Catalysed by pyrimidine-specific ribonucleoside hydrolase: ybeK; non-specific riboncleoside hydrolase: rihC.
Cytidine <=> Cytosine. Cytidine + Orthophosphate <=> Cytosine + alpha-D-Ribose 1-phosphate (R02296, EC 2.4.2.2). Catalysed by purine/pyrimidine-nucleoside phosphorylase: yaiE.
CMP <=> Cytidine. ATP + Cytidine <=> ADP + CMP (R00513, EC 2.7.1.48). Catalysed by uridine kinase: udk (SEN2118).
CMP <=> Cytidine. UTP + Cytidine <=> UDP + CMP (R00516). Catalysed by uridine kinase: udk.
CMP <=> Cytidine. GTP + Cytidine <=> GDP + CMP (R00517, EC 2.7.1.48). Catalysed by uridine kinase: udk.
CMP <=> Cytidine. dATP + Cytidine <=> dADP + CMP (R01548). Catalysed by uridine kinase: udk.
CMP <=> Cytidine. dGTP + Cytidine <=> dGDP + CMP (R02091). Catalysed by uridine kinase: udk.
CMP <=> Cytidine. dCTP + Cytidine <=> dCDP + CMP (R02371). Catalysed by uridine kinase: udk.
CMP <=> Cytidine. dUTP + Cytidine <=> dUDP + CMP (R02372). Catalysed by uridine kinase: udk.
CDP <=> CMP. ATP + CMP <=> ADP + CDP (R00512, EC 2.7.4.25). Catalysed by CMP/dCMP kinase: cmk (SEN0884).
dCTP <=> dCMP. dCTP + H2O <=> dCMP + Diphosphate (R01668, EC 3.6.1.65). Catalysed by (d)CTP diphosphatase: SEN1742.
dCTP <=> dUTP. dCTP + H2O <=> dUTP + Ammonia (R02325, EC 3.5.4.13). Catalysed by dCTP deaminase: dcd (SEN2117).
dUDP <=> dUMP. ATP + dUMP <=> ADP + dUDP (R02098, EC 2.7.4.9). Catalysed by dTMP kinase: tmk.
dUTP <=> UTP. UTP + Formate <=> dUTP + CO2 + H2O (R11635, EC 1.1.98.6). Catalysed by ribonucleoside-triphosphate reductase (formate): nrdD.
CTP <=> dCTP. CTP + Formate <=> dCTP + CO2 + H2O (R11636, EC 1.1.98.6). Catalysed by ribonucleoside-triphosphate reductase (formate): nrdD.
Glutaconyl-1-CoA <=> Crotonoyl-CoA. Glutaconyl-1-CoA <=> Crotonoyl-CoA + CO2 (R03028, EC 1.3.8.6, 7.2.4.5). Catalysed by carboxybiotin decarboxylase: SEN0055, SEN0713, SEN3184.
D-Lysine <=> Cadaverine. D-Lysine <=> Cadaverine + CO2 (R12305, EC 4.1.1.116). Catalysed by D-ornithine/D-lysine decarboxylase: SEN2342.
L-Serine <=> D-Serine (R00589, EC 5.1.1.10). Catalysed by amino-acid racemase: ygeA.
D-Serine <=> Pyruvate. D-Serine <=> Pyruvate + Ammonia (R00221, EC 4.3.1.18). Catalysed by D-serine dehydratase: dsdA (SEN3619).
L-Serine <=> Dehydroalanine. L-Serine <=> Dehydroalanine + H2O (R00590, EC 4.3.1.17). Catalysed by L-serine dehydratase: sdaA, SEN2189, sdaB, tdcG.
L-Serine <=> 5,10-Methylenetetrahydromethanopterin. L-Serine + 5,6,7,8-Tetrahydromethanopterin <=> 5,10-Methylenetetrahydromethanopterin + Glycine + H2O (R09099, EC 2.1.2.1). Catalysed by glycine hydroxymethyltransferase: glyA, SEN3896.
D-Glycerate <=> 2-Hydroxy-3-oxopropanoate. D-Glycerate + NAD+ <=> 2-Hydroxy-3-oxopropanoate + NADH + H+ (R01745, EC 1.1.1.60). Catalysed by 2-hydroxy-3-oxopropionate reductase: glxR (SEN0500), garR (SEN3088).
D-Glycerate <=> 2-Hydroxy-3-oxopropanoate. D-Glycerate + NADP+ <=> 2-Hydroxy-3-oxopropanoate + NADPH + H+ (R01747, EC 1.1.1.60). Catalysed by 2-hydroxy-3-oxopropionate reductase: glxR, garR.
Chitobiose <=> N-Acetyl-D-glucosamine. Chitobiose + H2O <=> 2 N-Acetyl-D-glucosamine (R00022, EC 3.2.1.52). Catalysed by beta-N-acetylhexosaminidase: SEN1840.
Uroporphyrinogen I <=> Coproporphyrinogen I. Uroporphyrinogen I <=> Coproporphyrinogen I + 4 CO2 (R04972, EC 4.1.1.37). Catalysed by uroporphyrinogen decarboxylase: hemE.
Heme <=> Heme O. Heme + H2O + trans,trans-Farnesyl diphosphate <=> Heme O + Diphosphate (R07411, EC 2.5.1.141). Catalysed by heme o synthase: cyoE (SEN0421).
Hydroxyproline <=> L-1-Pyrroline-3-hydroxy-5-carboxylate. Hydroxyproline + NAD+ <=> L-1-Pyrroline-3-hydroxy-5-carboxylate + NADH + H+ (R03291, EC 1.5.1.2). Catalysed by pyrroline-5-carboxylate reductase: proC.
Hydroxyproline <=> L-1-Pyrroline-3-hydroxy-5-carboxylate. Hydroxyproline + NADP+ <=> L-1-Pyrroline-3-hydroxy-5-carboxylate + NADPH + H+ (R03293, EC 1.5.1.2). Catalysed by pyrroline-5-carboxylate reductase: proC.
alpha-D-Ribose 1-phosphate <=> D-Ribose 5-phosphate (R01057, EC 5.4.2.2, 5.4.2.7). Catalysed by phosphoglucomutase: pgm; phosphopentomutase: deoB (SEN4330).
UMP <=> UTP. UTP + H2O <=> UMP + Diphosphate (R00662, EC 3.6.1.9, 3.6.1.-). Catalysed by nucleoside triphosphate diphosphatase: mazG; nucleoside triphosphate pyrophosphatase: yhdE; UTP pyrophosphatase: ygjP (SEN3063).
UMP <=> Uridine. UMP + H2O <=> Uridine + Orthophosphate (R00963, EC 3.1.3.5, 3.1.3.-). Catalysed by 5'-nucleotidase: nagD; 5'/3'-nucleotidase: surE; pyrimidine 5'-nucleotidase: yjjG; 5'-nucleotidase / UDP-sugar diphosphatase: ushA.
UMP <=> Uracil. UMP + Diphosphate <=> Uracil + 5-Phospho-alpha-D-ribose 1-diphosphate (R00966, EC 2.4.2.9). Catalysed by uracil phosphoribosyltransferase: upp (SEN2479).
UMP <=> Uridine. UTP + Uridine <=> UDP + UMP (R00967). Catalysed by uridine kinase: udk.
UMP <=> Uridine. GTP + Uridine <=> GDP + UMP (R00968, EC 2.7.1.48). Catalysed by uridine kinase: udk.
UMP <=> Uridine. ITP + Uridine <=> IDP + UMP (R00970). Catalysed by uridine kinase: udk.
UMP <=> Uridine. dGTP + Uridine <=> dGDP + UMP (R01880). Catalysed by uridine kinase: udk.
UMP <=> Uridine. dTTP + Uridine <=> dTDP + UMP (R02097). Catalysed by uridine kinase: udk.
UMP <=> Uridine. dCTP + Uridine <=> dCDP + UMP (R02327). Catalysed by uridine kinase: udk.
UMP <=> Uridine. dUTP + Uridine <=> dUDP + UMP (R02332). Catalysed by uridine kinase: udk.
UMP <=> Uracil. UMP + H2O <=> Uracil + D-Ribose 5-phosphate (R12955, EC 3.2.2.10). Catalysed by pyrimidine/purine-5'-nucleotide nucleosidase: ygdH.
Riboflavin <=> FMN. FMN + H2O <=> Riboflavin + Orthophosphate (R00548, EC 3.1.3.102, 3.1.3.2). Catalysed by acid phosphatase (class B): aphA (SEN4018); acid phosphatase (class A): phoN (SEN4090); FMN hydrolase / 5-amino-6-(5-phospho-D-ribitylamino)uracil phosphatase: SEN0813; FMN hydrolase / 5-amino-6-(5-phospho-D-ribitylamino)uracil phosphatase: yigB.
Thiamin diphosphate <=> Thiamin monophosphate. Thiamin diphosphate + H2O <=> Thiamin monophosphate + Orthophosphate (R00615, EC 3.6.1.-). Catalysed by ribosome biogenesis GTPase / thiamine phosphate phosphatase: yjeQ.
Thiamin diphosphate <=> Thiamin triphosphate. Thiamin diphosphate + ADP <=> Thiamin triphosphate + AMP (R11319, EC 2.7.4.3). Catalysed by adenylate kinase: adk.
Inositol 1-phosphate <=> myo-Inositol. Inositol 1-phosphate + H2O <=> myo-Inositol + Orthophosphate (R01185, EC 3.1.3.25). Catalysed by myo-inositol-1(or 4)-monophosphatase: suhB.
Menaquinone <=> Menaquinol. Menaquinone + H+ + NADH <=> Menaquinol + NAD+ (R02964, EC 1.6.5.2). Catalysed by NAD(P)H dehydrogenase (quinone): wraB (SEN0983); NAD(P)H dehydrogenase (quinone): ytfG (SEN4169).
2-Polyprenyl-6-methoxyphenol <=> 2-Polyprenyl-6-methoxy-1,4-benzoquinone. 2-Polyprenyl-6-methoxyphenol + Oxygen <=> 2-Polyprenyl-6-methoxy-1,4-benzoquinone + H2O (R08773, EC 1.14.13.-). Catalysed by 2-octaprenyl-6-methoxyphenol hydroxylase: ubiH.
2-Polyprenyl-6-methoxy-1,4-benzoquinone <=> 2-Polyprenyl-3-methyl-6-methoxy-1,4-benzoquinone. 2-Polyprenyl-6-methoxy-1,4-benzoquinone + S-Adenosyl-L-methionine <=> 2-Polyprenyl-3-methyl-6-methoxy-1,4-benzoquinone + S-Adenosyl-L-homocysteine (R08774). Catalysed by demethylmenaquinone methyltransferase / 2-methoxy-6-polyprenyl-1,4-benzoquinol methylase: ubiE.
2-Polyprenyl-3-methyl-6-methoxy-1,4-benzoquinone <=> 2-Polyprenyl-3-methyl-5-hydroxy-6-methoxy-1,4-benzoquinone. 2-Polyprenyl-3-methyl-6-methoxy-1,4-benzoquinone + Reduced acceptor + Oxygen <=> 2-Polyprenyl-3-methyl-5-hydroxy-6-methoxy-1,4-benzoquinone + Acceptor + H2O (R08775, EC 1.14.13.-). Catalysed by 3-demethoxyubiquinol 3-hydroxylase: ubiF.
Links Ubiquinol and Ubiquinone. 2 Ubiquinol + Oxygen + 4 H+ <=> 2 Ubiquinone + 2 H2O + 4 H+ (R11325, EC 7.1.1.7). Catalysed by cytochrome bd ubiquinol oxidase subunit I: SEN0343, cydA (SEN0690), SEN1245; cytochrome bd ubiquinol oxidase subunit II: SEN0344, cydB (SEN0691), SEN1244.
Links Ubiquinol and Ubiquinone. 2 Ubiquinol + Oxygen + 8 H+ <=> 2 Ubiquinone + 2 H2O + 8 H+ (R11335, EC 7.1.1.3). Catalysed by cytochrome o ubiquinol oxidase subunit II: cyoA (SEN0425); cytochrome o ubiquinol oxidase subunit I: cyoB (SEN0424).
meso-2,6-Diaminoheptanedioate <=> UDP-N-acetylmuramoyl-L-alanyl-gamma-D-glutamyl-meso-2,6-diaminopimelate. ATP + UDP-N-acetylmuramoyl-L-alanyl-D-glutamate + meso-2,6-Diaminoheptanedioate <=> ADP + Orthophosphate + UDP-N-acetylmuramoyl-L-alanyl-gamma-D-glutamyl-meso-2,6-diaminopimelate (R02788, EC 6.3.2.13). Catalysed by UDP-N-acetylmuramoyl-L-alanyl-D-glutamate--2,6-diaminopimelate ligase: murE (SEN0124).
UDP-N-acetylmuramoyl-L-alanyl-gamma-D-glutamyl-meso-2,6-diaminopimelate <=> UDP-N-acetylmuramoyl-L-alanyl-D-glutamyl-6-carboxy-L-lysyl-D-alanyl-D-alanine. ATP + UDP-N-acetylmuramoyl-L-alanyl-gamma-D-glutamyl-meso-2,6-diaminopimelate + D-Alanyl-D-alanine <=> ADP + Orthophosphate + UDP-N-acetylmuramoyl-L-alanyl-D-glutamyl-6-carboxy-L-lysyl-D-alanyl-D-alanine (R04617, EC 6.3.2.10). Catalysed by UDP-N-acetylmuramoyl-tripeptide--D-alanyl-D-alanine ligase: murF (SEN0125).
UDP-N-acetylmuramoyl-L-alanyl-D-glutamyl-6-carboxy-L-lysyl-D-alanyl-D-alanine <=> Undecaprenyl-diphospho-N-acetylmuramoyl-L-alanyl-D-glutamyl-meso-2,6-diaminopimeloyl-D-alanyl-D-alanine. UDP-N-acetylmuramoyl-L-alanyl-D-glutamyl-6-carboxy-L-lysyl-D-alanyl-D-alanine + di-trans,poly-cis-Undecaprenyl phosphate <=> UMP + Undecaprenyl-diphospho-N-acetylmuramoyl-L-alanyl-D-glutamyl-meso-2,6-diaminopimeloyl-D-alanyl-D-alanine (R05630, EC 2.7.8.13). Catalysed by phospho-N-acetylmuramoyl-pentapeptide-transferase: mraY (SEN0126).
Undecaprenyl-diphospho-N-acetylmuramoyl-L-alanyl-D-glutamyl-meso-2,6-diaminopimeloyl-D-alanyl-D-alanine <=> Undecaprenyl-diphospho-N-acetylmuramoyl-(N-acetylglucosamine)-L-alanyl-D-glutamyl-meso-2,6-diaminopimeloyl-D-alanyl-D-alanine. Undecaprenyl-diphospho-N-acetylmuramoyl-L-alanyl-D-glutamyl-meso-2,6-diaminopimeloyl-D-alanyl-D-alanine + UDP-N-acetyl-alpha-D-glucosamine <=> Undecaprenyl-diphospho-N-acetylmuramoyl-(N-acetylglucosamine)-L-alanyl-D-glutamyl-meso-2,6-diaminopimeloyl-D-alanyl-D-alanine + UDP (R05032, EC 2.4.1.227). Catalysed by UDP-N-acetylglucosamine--N-acetylmuramyl-(pentapeptide) pyrophosphoryl-undecaprenol N-acetylglucosamine transferase: murG (SEN0129).
UDP-glucose <=> D-Glucose 1-phosphate. UDP-glucose + H2O <=> UMP + D-Glucose 1-phosphate (R00287, EC 3.6.1.9). Catalysed by nucleoside triphosphate diphosphatase: mazG.
Sucrose <=> D-Glucose + D-Fructose. Sucrose + H2O <=> D-Fructose + D-Glucose (R00801, EC 3.2.1.20). Catalysed by alpha-glucosidase: malZ (SEN0384).
alpha,alpha-Trehalose <=> D-Glucose. alpha,alpha-Trehalose + H2O <=> 2 D-Glucose (R00010, EC 3.2.1.28). Catalysed by alpha,alpha-trehalase: treA (SEN1241), treF (SEN3426).
UDP-glucose <=> alpha,alpha'-Trehalose 6-phosphate. UDP-glucose + alpha-D-Glucose 6-phosphate <=> UDP + alpha,alpha'-Trehalose 6-phosphate (R02737, EC 2.4.1.15). Catalysed by trehalose 6-phosphate synthase: otsA (SEN1076).
alpha,alpha'-Trehalose 6-phosphate <=> D-Glucose. H2O + alpha,alpha'-Trehalose 6-phosphate <=> D-Glucose + D-Glucose 6-phosphate (R00837, EC 3.2.1.93). Catalysed by trehalose-6-phosphate hydrolase: treC (SEN4204).
alpha,alpha'-Trehalose 6-phosphate <=> alpha,alpha-Trehalose. alpha,alpha'-Trehalose 6-phosphate + H2O <=> alpha,alpha-Trehalose + Orthophosphate (R02778, EC 3.1.3.12). Catalysed by trehalose 6-phosphate phosphatase: otsB (SEN1075).
UDP-glucose <=> Cellulose. UDP-glucose + Cellulose <=> UDP + Cellulose (R02889, EC 2.4.1.12). Catalysed by cellulose synthase (UDP-forming): bcsA (SEN3442).
Cellobiose <=> D-Glucose. Cellobiose + H2O <=> 2 D-Glucose (R00306, EC 3.2.1.21). Catalysed by beta-glucosidase: bglX.
Cellodextrin <=> Cellobiose. Cellodextrin + (n-2) H2O <=> (n-2) D-Glucose + Cellobiose (R02887, EC 3.2.1.21). Catalysed by beta-glucosidase: bglX.
beta-D-Glucoside <=> D-Glucose. beta-D-Glucoside + H2O <=> D-Glucose + ROH (R03527, EC 3.2.1.21). Catalysed by beta-glucosidase: bglX.
D-Glucarate <=> 5-Dehydro-4-deoxy-D-glucarate. D-Glucarate <=> 5-Dehydro-4-deoxy-D-glucarate + H2O (R02752, EC 4.2.1.40). Catalysed by glucarate dehydratase: gudD (SEN2805).
5-Dehydro-4-deoxy-D-glucarate <=> 2-Hydroxy-3-oxopropanoate. 5-Dehydro-4-deoxy-D-glucarate <=> Pyruvate + 2-Hydroxy-3-oxopropanoate (R02754, EC 4.1.2.20). Catalysed by 2-dehydro-3-deoxyglucarate aldolase: garL.
D-Glucarate <=> 2-Dehydro-3-deoxy-D-glucarate. D-Glucarate <=> 2-Dehydro-3-deoxy-D-glucarate + H2O (R08056, EC 4.2.1.40). Catalysed by glucarate dehydratase: gudD.
L-Gulonate <=> D-Fructuronate. L-Gulonate + NAD+ <=> D-Fructuronate + NADH + H+ (R10848, EC 1.1.1.380). Catalysed by L-gulonate 5-dehydrogenase: rspB (SEN1544).
3-Dehydro-L-gulonate <=> (4R,5S)-4,5,6-Trihydroxy-2,3-dioxohexanoate. 3-Dehydro-L-gulonate + NAD+ <=> (4R,5S)-4,5,6-Trihydroxy-2,3-dioxohexanoate + NADH + H+ (R02637, EC 1.1.1.130). Catalysed by 3-dehydro-L-gulonate 2-dehydrogenase: yiaK (SEN3490).
3-Dehydro-L-gulonate <=> (4R,5S)-4,5,6-Trihydroxy-2,3-dioxohexanoate. 3-Dehydro-L-gulonate + NADP+ <=> (4R,5S)-4,5,6-Trihydroxy-2,3-dioxohexanoate + NADPH + H+ (R02639, EC 1.1.1.130). Catalysed by 3-dehydro-L-gulonate 2-dehydrogenase: yiaK.
3-Dehydro-L-gulonate <=> 3-Dehydro-L-gulonate 6-phosphate. 3-Dehydro-L-gulonate + ATP <=> 3-Dehydro-L-gulonate 6-phosphate + ADP (R07127, EC 2.7.1.53). Catalysed by L-xylulokinase: lyxK (SEN3496).
L-Xylulose <=> L-Xylulose 5-phosphate. ATP + L-Xylulose <=> ADP + L-Xylulose 5-phosphate (R01901, EC 2.7.1.53). Catalysed by L-xylulokinase: lyxK.
L-Xylulose <=> L-Xylulose 1-phosphate. ATP + L-Xylulose <=> ADP + L-Xylulose 1-phosphate (R01902, EC 2.7.1.5). Catalysed by rhamnulokinase: rhaB (SEN3838).
L-Xylulose 1-phosphate <=> Glycolaldehyde. L-Xylulose 1-phosphate <=> Glycerone phosphate + Glycolaldehyde (R01785, EC 4.1.2.19). Catalysed by rhamnulose-1-phosphate aldolase: rhaD (SEN3836).
L-Arabinose <=> L-Ribulose (R01761, EC 5.3.1.4). Catalysed by L-arabinose isomerase: araA (SEN0103).
O-Succinyl-L-homoserine <=> 2-Oxobutanoate. O-Succinyl-L-homoserine + H2O <=> 2-Oxobutanoate + Succinate + Ammonia (R00999, EC 2.5.1.48). Catalysed by cystathionine gamma-synthase: metB.
O-Succinyl-L-homoserine <=> L-Homocysteine. O-Succinyl-L-homoserine + Hydrogen sulfide <=> L-Homocysteine + Succinate (R01288, EC 2.5.1.48). Catalysed by cystathionine gamma-synthase: metB.
Indolepyruvate <=> Indole-3-acetaldehyde. Indolepyruvate <=> Indole-3-acetaldehyde + CO2 (R01974, EC 4.1.1.74). Catalysed by indolepyruvate decarboxylase: SEN2391.
3,4-Dihydroxyphenylacetaldehyde <=> 3,4-Dihydroxyphenylacetate. 3,4-Dihydroxyphenylacetaldehyde + NAD+ + H2O <=> 3,4-Dihydroxyphenylacetate + NADH + H+ (R03300, EC 1.2.1.39). Catalysed by phenylacetaldehyde dehydrogenase: SEN2972.
3-Hydroxyanthranilate <=> Cinnavalininate. 2 3-Hydroxyanthranilate + 4 Oxygen <=> Cinnavalininate + 2 Superoxide + 2 Hydrogen peroxide + 2 H+ (R02670, EC 1.11.1.21, 1.11.1.6). Catalysed by catalase: katE (SEN1725); catalase-peroxidase: katG.
Nicotinate D-ribonucleotide <=> Nicotinate. Nicotinate D-ribonucleotide + Diphosphate + ADP + Orthophosphate <=> Nicotinate + 5-Phospho-alpha-D-ribose 1-diphosphate + ATP + H2O + H+ (R01724, EC 6.3.4.21). Catalysed by nicotinate phosphoribosyltransferase: pncB (SEN0908).
Nicotinate <=> Nicotinamide. Nicotinamide + H2O <=> Nicotinate + Ammonia (R01268, EC 3.5.1.19). Catalysed by nicotinamidase/pyrazinamidase: pncA (SEN1750).
Nicotinate D-ribonucleotide <=> Deamino-NAD+. Deamino-NAD+ + H2O <=> AMP + Nicotinate D-ribonucleotide (R03004, EC 3.6.1.22, 3.6.1.9). Catalysed by NAD+ diphosphatase: yjaD (SEN3952); nucleoside triphosphate diphosphatase: mazG.
Nicotinate D-ribonucleotide <=> Nicotinate D-ribonucleoside. Nicotinate D-ribonucleotide + H2O <=> Nicotinate D-ribonucleoside + Orthophosphate (R03346, EC 3.1.3.5). Catalysed by 5'-nucleotidase: nagD; 5'/3'-nucleotidase: surE; 5'-nucleotidase / UDP-sugar diphosphatase: ushA.
Nicotinate D-ribonucleoside <=> Nicotinate. Nicotinate D-ribonucleoside + Orthophosphate <=> Nicotinate + alpha-D-Ribose 1-phosphate + H+ (R02295, EC 2.4.2.1). Catalysed by purine-nucleoside phosphorylase: xapA; purine-nucleoside phosphorylase: deoD.
NAD+ <=> NADP+. ATP + NAD+ <=> ADP + NADP+ (R00104, EC 2.7.1.23). Catalysed by NAD+ kinase: yfjB (SEN2603).
NAD+ <=> NADP+. NADPH + NAD+ <=> NADP+ + NADH (R00112, EC 1.6.1.1). Catalysed by NAD(P) transhydrogenase: udhA (SEN3920).
NAD+ <=> Nicotinamide. NAD+ + Histone N6-acetyl-L-lysine + H2O <=> Nicotinamide + Histone-L-lysine + O-Acetyl-ADP-ribose + H+ (R10633, EC 2.3.1.286). Catalysed by NAD-dependent protein deacetylase/lipoamidase: SEN1828.
NAD+ <=> Nicotinamide. NAD+ + Protein N6-acetyl-L-lysine + H2O <=> Nicotinamide + Protein lysine + O-Acetyl-ADP-ribose + H+ (R10634, EC 2.3.1.286). Catalysed by NAD-dependent protein deacetylase/lipoamidase: SEN1828.
NAD+ <=> NADP+. NADPH + NAD+ + H+ <=> NADP+ + NADH + H+ (R13176, EC 7.1.1.1). Catalysed by proton-translocating NAD(P)+ transhydrogenase subunit alpha: pntA (SEN1570); proton-translocating NAD(P)+ transhydrogenase subunit beta: pntB (SEN1569).
dGDP <=> dGTP. dGTP + Pyruvate <=> dGDP + Phosphoenolpyruvate (R01858, EC 2.7.1.40). Catalysed by pyruvate kinase: pykA, pykF.
dGDP <=> dGMP. ATP + dGMP <=> ADP + dGDP (R02090, EC 2.7.4.8). Catalysed by guanylate kinase: gmk.
dCDP <=> dCMP. ATP + dCMP <=> ADP + dCDP (R01665, EC 2.7.4.25). Catalysed by CMP/dCMP kinase: cmk.
2-(alpha-D-Mannosyl)-3-phosphoglycerate <=> 2-O-(alpha-D-Mannosyl)-D-glycerate. 2-(alpha-D-Mannosyl)-3-phosphoglycerate + H2O <=> 2-O-(alpha-D-Mannosyl)-D-glycerate + Orthophosphate (R05790, EC 3.1.3.70). Catalysed by mannosyl-3-phosphoglycerate phosphatase: yedP (SEN1024).
L-Alanine <=> D-Alanine (R00401, EC 5.1.1.1). Catalysed by alanine racemase: dadX (SEN1235), SEN3897, alr (SEN4016).
Formate <=> CO2. Formate + NAD+ <=> H+ + CO2 + NADH (R00519, EC 1.17.1.9). Catalysed by formate dehydrogenase major subunit: fdoG (SEN3826); formate dehydrogenase iron-sulfur subunit: fdoH (SEN3825); formate dehydrogenase subunit gamma: fdoI (SEN3824).
L-Citrulline <=> L-Arginine. L-Arginine + H2O <=> L-Citrulline + Ammonia (R00552, EC 3.5.3.6). Catalysed by arginine deiminase: SEN4218.
L-Arginine <=> D-Arginine (R00567, EC 5.1.1.10). Catalysed by amino-acid racemase: ygeA.
Indole <=> L-Tryptophan. L-Serine + Indole <=> L-Tryptophan + H2O (R00674, EC 4.2.1.20). Catalysed by tryptophan synthase alpha chain: trpA; tryptophan synthase beta chain: trpB.
3-Dehydroshikimate <=> Shikimate. Shikimate + NAD+ <=> 3-Dehydroshikimate + NADH + H+ (R06847, EC 1.1.1.282). Catalysed by quinate/shikimate dehydrogenase: ydiB.
Pyridoxal phosphate <=> Pyridoxamine phosphate. Pyridoxamine phosphate + H2O + Oxygen <=> Pyridoxal phosphate + Ammonia + Hydrogen peroxide (R00277, EC 1.4.3.5). Catalysed by pyridoxamine 5'-phosphate oxidase: pdxH.
Pyridoxamine phosphate <=> Pyridoxamine. ATP + Pyridoxamine <=> ADP + Pyridoxamine phosphate (R02493, EC 2.7.1.35). Catalysed by pyridoxine kinase: pdxY, pdxK.
D-Glucono-1,5-lactone <=> D-Glucose. D-Glucose + Ubiquinone <=> D-Glucono-1,5-lactone + Ubiquinol (R06620, EC 1.1.5.2). Catalysed by quinoprotein glucose dehydrogenase: gcd (SEN0174).
D-Gluconic acid <=> 6-Phospho-D-gluconate. ATP + D-Gluconic acid <=> ADP + 6-Phospho-D-gluconate (R01737, EC 2.7.1.12). Catalysed by gluconokinase: gntK (SEN3365), idnK (SEN4238).
2-Dehydro-3-deoxy-D-gluconate <=> (4S)-4,6-Dihydroxy-2,5-dioxohexanoate. 2-Dehydro-3-deoxy-D-gluconate + NAD+ <=> (4S)-4,6-Dihydroxy-2,5-dioxohexanoate + NADH + H+ (R01542, EC 1.1.1.127). Catalysed by 2-dehydro-3-deoxy-D-gluconate 5-dehydrogenase: kduD (SEN2860).
O-Phospho-L-serine <=> L-Cysteine. O-Phospho-L-serine + Hydrogen sulfide <=> L-Cysteine + Orthophosphate (R07274, EC 2.5.1.47). Catalysed by cysteine synthase: SEN0440, cysK.
